Glyoxylate and dicarboxylate metabolism in an organism or community that the file does not name
Subsystem of TBepi2057_SEED_model (joshamilton/Hamilton_acI_2017), a genome-scale metabolic model of an organism or community that the file does not name. It holds 4 reactions and 5 genes.
The model file names no subsystems; reactions are grouped by the subsystem or pathway that their identifiers have in BiGG, VMH, KEGG or MetaCyc, so a group may be only a fragment of its pathway.

reaction | equation | compartment | EC | gene rule | PMID
rxn01280_c0: Glycerate NAD oxidoreductase | NAD + Glycerate ⇌ Tartronate semialdehyde + H+ + NADH | cytosol_0 | 1.1.1.60 | TBepi2057_CDS_1138 | -
rxn01281_c0: Glycerate NADP oxidoreductase | NADP + Glycerate ⇌ Tartronate semialdehyde + H+ + NADPH | cytosol_0 | 1.1.1.60 | TBepi2057_CDS_1138 | -
rxn00006_c0: hydrogen-peroxide:hydrogen-peroxide oxidoreductase | 2 H2O2 → 2 H2O + O2 | cytosol_0 | 1.11.1.6 | TBepi2057_CDS_1612 or TBepi2057_CDS_1434 | -
rxn00691_c0: 10-Formyltetrahydrofolate amidohydrolase | 10-Formyltetrahydrofolate + H2O → H+ + Tetrahydrofolate + Formate | cytosol_0 | 3.5.1.10 | TBepi2057_CDS_1327 or TBepi2057_CDS_1328 | -

Genes: TBepi2057_CDS_1138, TBepi2057_CDS_1612, TBepi2057_CDS_1434, TBepi2057_CDS_1327, TBepi2057_CDS_1328